Cardiolipin Biosynthesis CL(16:0/18:1(9Z)/18:1(11Z)/22:0) (SMP0081028, PW082044)

Organism: Arabidopsis thaliana
Category: Metabolite Pathway / Metabolic

Summary:
Cardiolipin (CL) is an important component of the inner mitochondrial membrane, and it is essential for the optimal function of numerous enzymes that are involved in mitochondrial energy metabolism (Wikipedia). Cardiolipin biosynthesis occurs mainly in the mitochondria. All membrane-localized enzymes are coloured dark green in the image. First, dihydroxyacetone phosphate (or glycerone phosphate) from glycolysis is used by the chloroplastic enzyme glycerol-3-phosphate dehydrogenase [NAD(+)] to synthesize sn-glycerol 3-phosphate. Second, the mitochondrial enzyme glycerol-3-phosphate acyltransferase esterifies an acyl-group to the sn-1 position of sn-glycerol 3-phosphate to form 1-acyl-sn-glycerol 3-phosphate (lysophosphatidic acid or LPA). Third, the enzyme 1-acyl-sn-glycerol-3-phosphate acyltransferase converts LPA into phosphatidic acid (PA or 1,2-diacyl-sn-glycerol 3-phosphate) by esterifying an acyl-group to the sn-2 position of the glycerol backbone. PA is then transferred to the inner mitochondrial membrane to continue cardiolipin synthesis. Fourth, magnesium-dependent phosphatidate cytidylyltransferase catalyzes the conversion of PA into CDP-diacylglycerol. Fifth, CDP-diacylglycerol--glycerol-3-phosphate 3-phosphatidyltransferase synthesizes phosphatidylglycerophosphate (PGP). Sixth, phosphatidylglycerophosphatase and protein-tyrosine phosphatase dephosphorylates PGP to form phosphatidylglycerol (PG). Last, cardiolipin synthase catalyzes the synthesis of cardiolipin by transferring a phosphatidyl group from a second CDP-diacylglycerol to PG. It requires a divalent metal cation cofactor.

Proteins:
Cardiolipin synthase (CMP-forming), mitochondrial (CLS, Q93YW7); Phosphatidate cytidylyltransferase 1 (CDS1, O04928); 1-acyl-sn-glycerol-3-phosphate acyltransferase 3 (LPAT3, Q9SYC8); Putative dual specificity protein phosphatase DSP8 (AT2G35680, Q9ZQP1); glycerol-3-phosphate acyltransferase 1 (GPAT1, Q9SHJ5); CDP-diacylglycerol--glycerol-3-phosphate 3-phosphatidyltransferase 1, chloroplastic (PGP1, O80952); Glycerol-3-phosphate dehydrogenase [NAD(+)] 1, chloroplastic (DHAPRD, Q9SCX9)

Metabolites:
CDP-DG(16:0/18:1(9Z)); CDP-DG(18:1(11Z)/22:0); CL(16:0/18:1(9Z)/18:1(11Z)/22:0); Coenzyme A; Cytidine monophosphate; Cytidine triphosphate; Dihydroxyacetone phosphate; Glycerol 3-phosphate; Hydrogen Ion; LPA(16:0/0:0); NAD; NADH; Oleoyl-CoA; PA(16:0/18:1(9Z)); PG(16:0/18:1(9Z)); PGP(16:0/18:1(9Z)); Palmityl-CoA; Phosphate; Pyrophosphate; Water

Reactions and transport:
1. NADH + Dihydroxyacetone phosphate + Hydrogen Ion => NAD + Glycerol 3-phosphate; catalysed by Glycerol-3-phosphate dehydrogenase [NAD(+)], chloroplastic (DHAPRD)
2. Palmityl-CoA + Glycerol 3-phosphate => Coenzyme A + LPA(16:0/0:0); catalysed by glycerol-3-phosphate acyltransferase 1 (GPAT1)
3. Oleoyl-CoA + LPA(16:0/0:0) => Coenzyme A + PA(16:0/18:1(9Z)); catalysed by 1-acyl-sn-glycerol-3-phosphate acyltransferase 3 (LPAT3)
4. Transport: PA(16:0/18:1(9Z)) [Mitochondrial Outer Membrane] => PA(16:0/18:1(9Z)) [Mitochondrial Inner Membrane]
5. PA(16:0/18:1(9Z)) + Cytidine triphosphate => CDP-DG(16:0/18:1(9Z)) + Pyrophosphate; catalysed by Phosphatidate cytidylyltransferase 1 (CDS1); EC 2.7.7.41
6. CDP-DG(16:0/18:1(9Z)) + Glycerol 3-phosphate => Cytidine monophosphate + PGP(16:0/18:1(9Z)); catalysed by CDP-diacylglycerol--glycerol-3-phosphate 3-phosphatidyltransferase 1, chloroplastic (PGP1); EC 2.7.8.5
7. Water + PGP(16:0/18:1(9Z)) => PG(16:0/18:1(9Z)) + Phosphate; catalysed by Putative dual specificity protein phosphatase DSP8 (AT2G35680)
8. CDP-DG(18:1(11Z)/22:0) + PG(16:0/18:1(9Z)) => Cytidine monophosphate + CL(16:0/18:1(9Z)/18:1(11Z)/22:0); catalysed by Cardiolipin synthase (CMP-forming), mitochondrial (CLS)

Linked pathways:
Glycolysis via Dihydroxyacetone phosphate

References:
PMID 22409430, PMID 22303259, PMID 9628582, PMID 27862469, PMID 14593172, PMID 12897259, PMID 11130712, PMID 14993207, PMID 9085581, PMID 12068104, PMID 10617197